One subsystem of AGORA2 Streptococcus agalactiae CCUG 29376, a genome-scale metabolic model of Streptococcus agalactiae CCUG 29376, version 2.01: 6 reactions and 6 genes.

reaction | equation | compartment | EC | gene rule | PMID
5-Hydroxy-L-Tryptophan Decarboxy-Lyase | 5-hydroxy-L-tryptophan + H+ → CO2 + Serotonin | cytosol | 4.1.1.28 | WP_000019267.1 or SAG0055_RS117210 | -
5-Hydroxykynurenamine Decarboxy-Lyase | 5-hydroxykynurenine + H+ → 5-Hydroxykynurenamine + CO2 | cytosol | 4.1.1.28 | SAG0055_RS117210 or WP_000019267.1 | -
Acetyl Coenzyme A C-Acetyltransferase | 2 Acetyl-CoA ⇌ Acetoacetyl-CoA + CoA | cytosol | 2.3.1.9 | SAG0055_RS116715 or (WP_000796097.1 or SAG0055_RS116715) | -
5-(2-Formylethyl)-4,6-dihydroxypicolinate: NADP+ Oxidoreductase | 5-(beta-Formylethyl)-4,6-dihydroxypicolinate + H2O + NADP+ ⇌ 5-(beta-Carboxyethyl)-4,6-dihydroxypicolinate + 2 H+ + NADPH | cytosol | - | SAG0055_RS118185 or WP_000542450.1 | -
5-(2-Formylethyl)-4,6-dihydroxypicolinate: NAD+ Oxidoreductase | 5-(beta-Formylethyl)-4,6-dihydroxypicolinate + H2O + NAD+ ⇌ 5-(beta-Carboxyethyl)-4,6-dihydroxypicolinate + 2 H+ + NADH | cytosol | - | SAG0055_RS118185 or WP_000542450.1 | -
L-Tryptophan Decarboxy-Lyase | H+ + L-tryptophan → CO2 + Tryptamine | cytosol | 4.1.1.28 | SAG0055_RS117210 or WP_000019267.1 | -

Genes: WP_000019267.1, SAG0055_RS117210, SAG0055_RS116715, WP_000796097.1, SAG0055_RS118185, WP_000542450.1

Subsystem: Tryptophan metabolism